Transport in an organism or community that the file does not name
Subsystem of GCF_022693435.1 (pascalaldo/bigg_models_data), a genome-scale metabolic model of an organism or community that the file does not name. It holds 125 reactions and 175 genes.
The model file names no subsystems; reactions are grouped by the subsystem or pathway that their identifiers have in BiGG, VMH, KEGG or MetaCyc, so a group may be only a fragment of its pathway.

reaction | equation | compartment | EC | gene rule | PMID
2  hydroxymethyl phenol transport inout via proton symport | 2 Hydroxymethyl phenol [extracellular space] + H+ [extracellular space] <-> 2 Hydroxymethyl phenol [cytosol] + H+ [cytosol] | several | - | - | -
2 Phosphoglycolate transport inout via proton symport | 2-Phosphoglycolate [extracellular space] + H+ [extracellular space] <-> 2-Phosphoglycolate [cytosol] + H+ [cytosol] | several | - | - | -
N-Acetyl-D-glucosamine transport via PEP:Pyr PTS | N-Acetyl-D-glucosamine [extracellular space] + Phosphoenolpyruvate [cytosol] -> N-Acetyl-D-glucosamine 6-phosphate [cytosol] + Pyruvate [cytosol] | several | - | CLOINNGCF_022693435_02185 or (CLOINNGCF_022693435_07515 and CLOINNGCF_022693435_20995) or (CLOINNGCF_022693435_03435 and CLOINNGCF_022693435_07515 and CLOINNGCF_022693435_20995) | -
Galactose transport via PTS | D-Galactose [extracellular space] + Phosphoenolpyruvate [cytosol] <-> D-Galactose 6-phosphate [cytosol] + Pyruvate [cytosol] | several | - | CLOINNGCF_022693435_05555 and CLOINNGCF_022693435_06325 and CLOINNGCF_022693435_07515 and CLOINNGCF_022693435_20995 | -
Lactose transport via PEP:Pyr PTS | Lactose [extracellular space] + Phosphoenolpyruvate [cytosol] <-> Lactose-6-phosphate [cytosol] + Pyruvate [cytosol] | several | - | CLOINNGCF_022693435_05555 and CLOINNGCF_022693435_06325 | -
Dipeptide transport via ABC system ala-gln | Ala-Gln [extracellular space] + ATP [cytosol] + H2O [cytosol] -> ADP [cytosol] + Ala-Gln [cytosol] + H+ [cytosol] + Phosphate [cytosol] | several | - | - | -
Dipeptide transport via ABC system ala-gly | L-alanylglycine [extracellular space] + ATP [cytosol] + H2O [cytosol] -> ADP [cytosol] + L-alanylglycine [cytosol] + H+ [cytosol] + Phosphate [cytosol] | several | - | - | -
Dipeptide transport via ABC system ala-his | Ala-His [extracellular space] + ATP [cytosol] + H2O [cytosol] -> ADP [cytosol] + Ala-His [cytosol] + H+ [cytosol] + Phosphate [cytosol] | several | - | - | -
Dipeptide transport via ABC system ala-leu | Ala-Leu [extracellular space] + ATP [cytosol] + H2O [cytosol] -> ADP [cytosol] + Ala-Leu [cytosol] + H+ [cytosol] + Phosphate [cytosol] | several | - | - | -
Dipeptide transport via ABC system ala-thr | Ala-L-Thr-L [extracellular space] + ATP [cytosol] + H2O [cytosol] -> ADP [cytosol] + Ala-L-Thr-L [cytosol] + H+ [cytosol] + Phosphate [cytosol] | several | - | - | -
L-alanine transport via ABC system | L-Alanine [extracellular space] + ATP [cytosol] + H2O [cytosol] -> ADP [cytosol] + L-Alanine [cytosol] + H+ [cytosol] + Phosphate [cytosol] | several | - | CLOINNGCF_022693435_08305 or CLOINNGCF_022693435_08310 or CLOINNGCF_022693435_10035 or (CLOINNGCF_022693435_19445 and CLOINNGCF_022693435_19450 and CLOINNGCF_022693435_19455 and CLOINNGCF_022693435_19460 and CLOINNGCF_022693435_19465) | -
Arbutin transport via PEPPyr PTS | Arbutin [extracellular space] + Phosphoenolpyruvate [cytosol] -> Arbutin 6-phosphate [cytosol] + Pyruvate [cytosol] | several | - | CLOINNGCF_022693435_18425 or (CLOINNGCF_022693435_07515 and CLOINNGCF_022693435_20995) or (CLOINNGCF_022693435_02545 and CLOINNGCF_022693435_07515 and CLOINNGCF_022693435_20995) | -
L-arabinose transport via ABC system | L-Arabinose [extracellular space] + ATP [cytosol] + H2O [cytosol] -> ADP [cytosol] + L-Arabinose [cytosol] + H+ [cytosol] + Phosphate [cytosol] | several | 3.6.3.17 | CLOINNGCF_022693435_22275 and CLOINNGCF_022693435_22280 | -
L-arabinose transport via proton symport | L-Arabinose [extracellular space] + H+ [extracellular space] -> L-Arabinose [cytosol] + H+ [cytosol] | several | - | CLOINNGCF_022693435_22565 | -
L-ascorbate transport via PEP:Pyr PTS | L-Ascorbate [extracellular space] + Phosphoenolpyruvate [cytosol] -> L-ascorbate-6-phosphate [cytosol] + Pyruvate [cytosol] | several | - | CLOINNGCF_022693435_07515 and CLOINNGCF_022693435_16475 and CLOINNGCF_022693435_16480 and CLOINNGCF_022693435_20995 | -
L-aspartate transport via ABC system | L-Aspartate [extracellular space] + ATP [cytosol] + H2O [cytosol] -> ADP [cytosol] + L-Aspartate [cytosol] + H+ [cytosol] + Phosphate [cytosol] | several | 3.6.3.21 | CLOINNGCF_022693435_08305 or CLOINNGCF_022693435_08310 or CLOINNGCF_022693435_10035 or (CLOINNGCF_022693435_10030 and CLOINNGCF_022693435_20285) | -
Biotin ABC transporter | ATP [cytosol] + Biotin [extracellular space] + H2O [cytosol] -> ADP [cytosol] + Biotin [cytosol] + H+ [cytosol] + Phosphate [cytosol] | several | - | CLOINNGCF_022693435_04535 and CLOINNGCF_022693435_04540 and CLOINNGCF_022693435_04545 | -
Calcium efflux  via ABC system | ATP [cytosol] + Calcium [cytosol] + H2O [cytosol] -> ADP [cytosol] + Calcium [extracellular space] + H+ [cytosol] + Phosphate [cytosol] | several | 3.6.3.8 | CLOINNGCF_022693435_14610 | -
Cadmium transport out via ABC system | ATP [cytosol] + Cadmium [cytosol] + H2O [cytosol] -> ADP [cytosol] + Cadmium [extracellular space] + H+ [cytosol] + Phosphate [cytosol] | several | 3.6.3.3, 3.6.3.46 | CLOINNGCF_022693435_21435 | -
Choline sulfate transport in via ABC system | ATP [cytosol] + Choline sulfate [extracellular space] + H2O [cytosol] -> ADP [cytosol] + Choline sulfate [cytosol] + H+ [cytosol] + Phosphate [cytosol] | several | - | CLOINNGCF_022693435_00495 or CLOINNGCF_022693435_03640 | -
L-cysteine transport via ABC system | ATP [cytosol] + L-Cysteine [extracellular space] + H2O [cytosol] -> ADP [cytosol] + L-Cysteine [cytosol] + H+ [cytosol] + Phosphate [cytosol] | several | 3.6.3.21 | CLOINNGCF_022693435_03520 or CLOINNGCF_022693435_08305 or CLOINNGCF_022693435_08310 or CLOINNGCF_022693435_10035 | -
D-alanine transport via proton symport | D-Alanine [extracellular space] + H+ [extracellular space] -> D-Alanine [cytosol] + H+ [cytosol] | several | - | CLOINNGCF_022693435_08155 or CLOINNGCF_022693435_21415 | -
Dipeptide transport via ABC system  ala asp | Ala L asp L [extracellular space] + ATP [cytosol] + H2O [cytosol] -> ADP [cytosol] + Ala L asp L [cytosol] + H+ [cytosol] + Phosphate [cytosol] | several | - | CLOINNGCF_022693435_19475 and CLOINNGCF_022693435_19480 and CLOINNGCF_022693435_19485 and CLOINNGCF_022693435_19540 | -
Dipeptide transport via ABC system  gly glu | ATP [cytosol] + Gly glu L [extracellular space] + H2O [cytosol] -> ADP [cytosol] + Gly glu L [cytosol] + H+ [cytosol] + Phosphate [cytosol] | several | - | CLOINNGCF_022693435_19475 and CLOINNGCF_022693435_19480 and CLOINNGCF_022693435_19485 and CLOINNGCF_022693435_19540 | -
Dipeptide transport via ABC system  met ala | ATP [cytosol] + H2O [cytosol] + Met L ala L C8H16N2O3S [extracellular space] -> ADP [cytosol] + H+ [cytosol] + Met L ala L C8H16N2O3S [cytosol] + Phosphate [cytosol] | several | - | CLOINNGCF_022693435_19475 and CLOINNGCF_022693435_19480 and CLOINNGCF_022693435_19485 and CLOINNGCF_022693435_19540 | -
Dipeptide transport via ABC system  gly asp | ATP [cytosol] + Gly asp L [extracellular space] + H2O [cytosol] -> ADP [cytosol] + Gly asp L [cytosol] + H+ [cytosol] + Phosphate [cytosol] | several | - | CLOINNGCF_022693435_19475 and CLOINNGCF_022693435_19480 and CLOINNGCF_022693435_19485 and CLOINNGCF_022693435_19540 | -
Dipeptide transport via ABC system  gly pro L | ATP [cytosol] + Gly pro L C7H12N2O3 [extracellular space] + H2O [cytosol] -> ADP [cytosol] + Gly pro L C7H12N2O3 [cytosol] + H+ [cytosol] + Phosphate [cytosol] | several | - | CLOINNGCF_022693435_19475 and CLOINNGCF_022693435_19480 and CLOINNGCF_022693435_19485 and CLOINNGCF_022693435_19540 | -
Dipeptide transport via ABC system  cgly | ATP [cytosol] + Cys Gly [extracellular space] + H2O [cytosol] -> ADP [cytosol] + Cys Gly [cytosol] + H+ [cytosol] + Phosphate [cytosol] | several | - | CLOINNGCF_022693435_19475 and CLOINNGCF_022693435_19480 and CLOINNGCF_022693435_19485 and CLOINNGCF_022693435_19540 | -
Dipeptide transport via ABC system  ala glu | Ala L glu L [extracellular space] + ATP [cytosol] + H2O [cytosol] -> ADP [cytosol] + Ala L glu L [cytosol] + H+ [cytosol] + Phosphate [cytosol] | several | - | CLOINNGCF_022693435_19475 and CLOINNGCF_022693435_19480 and CLOINNGCF_022693435_19485 and CLOINNGCF_022693435_19540 | -
Dipeptide transport via ABC system  gly asn | ATP [cytosol] + Gly asn L [extracellular space] + H2O [cytosol] -> ADP [cytosol] + Gly asn L [cytosol] + H+ [cytosol] + Phosphate [cytosol] | several | - | CLOINNGCF_022693435_19475 and CLOINNGCF_022693435_19480 and CLOINNGCF_022693435_19485 and CLOINNGCF_022693435_19540 | -
D-serine transport via proton symport | H+ [extracellular space] + D-Serine [extracellular space] -> H+ [cytosol] + D-Serine [cytosol] | several | - | CLOINNGCF_022693435_21415 | -
Iron (II) transport via ABC system | ATP [cytosol] + Fe2+ [extracellular space] + H2O [cytosol] -> ADP [cytosol] + Fe2+ [cytosol] + H+ [cytosol] + Phosphate [cytosol] | several | - | CLOINNGCF_022693435_03980 or CLOINNGCF_022693435_12170 or CLOINNGCF_022693435_20340 or (CLOINNGCF_022693435_03980 and CLOINNGCF_022693435_03985) | -
Iron (III) transport via ABC system | ATP [cytosol] + Iron (Fe3+) [extracellular space] + H2O [cytosol] -> ADP [cytosol] + Iron (Fe3+) [cytosol] + H+ [cytosol] + Phosphate [cytosol] | several | 3.6.3.30 | CLOINNGCF_022693435_04580 or CLOINNGCF_022693435_17165 or CLOINNGCF_022693435_17170 or CLOINNGCF_022693435_17175 or (CLOINNGCF_022693435_17165 and CLOINNGCF_022693435_17170) or (CLOINNGCF_022693435_17165 and CLOINNGCF_022693435_17175) or (CLOINNGCF_022693435_17170 and CLOINNGCF_022693435_17175) or (CLOINNGCF_022693435_17165 and CLOINNGCF_022693435_17170 and CLOINNGCF_022693435_17175) | -
Iron  III  dicitrate transport via ABC system | ATP [cytosol] + 2 Citrate [extracellular space] + Iron (Fe3+) [extracellular space] + H2O [cytosol] -> ADP [cytosol] + 2 Citrate [cytosol] + Iron (Fe3+) [cytosol] + H+ [cytosol] + Phosphate [cytosol] | several | - | CLOINNGCF_022693435_17165 or CLOINNGCF_022693435_17175 or (CLOINNGCF_022693435_17165 and CLOINNGCF_022693435_17175) | -
D-fructose transport via PEP:Pyr PTS | D-Fructose [extracellular space] + Phosphoenolpyruvate [cytosol] -> D-Fructose 1-phosphate [cytosol] + Pyruvate [cytosol] | several | - | CLOINNGCF_022693435_01200 or CLOINNGCF_022693435_01945 or (CLOINNGCF_022693435_00795 and CLOINNGCF_022693435_00800) or (CLOINNGCF_022693435_00920 and CLOINNGCF_022693435_00925) or (CLOINNGCF_022693435_03090 and CLOINNGCF_022693435_03095) or (CLOINNGCF_022693435_08380 and CLOINNGCF_022693435_16505) or (CLOINNGCF_022693435_01205 and CLOINNGCF_022693435_07515 and CLOINNGCF_022693435_20995) or (CLOINNGCF_022693435_01945 and CLOINNGCF_022693435_07515 and CLOINNGCF_022693435_20995) or (CLOINNGCF_022693435_04025 and CLOINNGCF_022693435_18610 and CLOINNGCF_022693435_18615) or (CLOINNGCF_022693435_07515 and CLOINNGCF_022693435_20320 and CLOINNGCF_022693435_20995) or (CLOINNGCF_022693435_07515 and CLOINNGCF_022693435_20325 and CLOINNGCF_022693435_20995) or (CLOINNGCF_022693435_07515 and CLOINNGCF_022693435_20330 and CLOINNGCF_022693435_20995) or (CLOINNGCF_022693435_01750 and CLOINNGCF_022693435_17825 and CLOINNGCF_022693435_19145 and CLOINNGCF_022693435_19150) or (CLOINNGCF_022693435_04925 and CLOINNGCF_022693435_11105 and CLOINNGCF_022693435_17910 and CLOINNGCF_022693435_19710) or (CLOINNGCF_022693435_20225 and CLOINNGCF_022693435_20230 and CLOINNGCF_022693435_20235 and CLOINNGCF_022693435_20245) or (CLOINNGCF_022693435_00060 and CLOINNGCF_022693435_07515 and CLOINNGCF_022693435_15930 and CLOINNGCF_022693435_17820 and CLOINNGCF_022693435_20995) | -
Galactitol transport via PEP:Pyr PTS | Galactitol [extracellular space] + Phosphoenolpyruvate [cytosol] -> Galactitol 1-phosphate [cytosol] + Pyruvate [cytosol] | several | - | (CLOINNGCF_022693435_07515 and CLOINNGCF_022693435_20995) or (CLOINNGCF_022693435_02150 and CLOINNGCF_022693435_02935 and CLOINNGCF_022693435_02945) or (CLOINNGCF_022693435_02150 and CLOINNGCF_022693435_16295 and CLOINNGCF_022693435_17650) or (CLOINNGCF_022693435_02155 and CLOINNGCF_022693435_02945 and CLOINNGCF_022693435_16300) or (CLOINNGCF_022693435_02150 and CLOINNGCF_022693435_02945 and CLOINNGCF_022693435_07515 and CLOINNGCF_022693435_17650 and CLOINNGCF_022693435_20995) | -
D-glucosamine transport via PEP:Pyr PTS | D-Glucosamine [extracellular space] + Phosphoenolpyruvate [cytosol] -> D-Glucosamine 6-phosphate [cytosol] + Pyruvate [cytosol] | several | - | CLOINNGCF_022693435_02185 or CLOINNGCF_022693435_14395 or (CLOINNGCF_022693435_07515 and CLOINNGCF_022693435_20995) or (CLOINNGCF_022693435_07515 and CLOINNGCF_022693435_09715 and CLOINNGCF_022693435_20995) | -
D-glucose transport via ABC system | ATP [cytosol] + D-Glucose [extracellular space] + H2O [cytosol] -> ADP [cytosol] + D-Glucose [cytosol] + H+ [cytosol] + Phosphate [cytosol] | several | 3.6.3.17 | CLOINNGCF_022693435_22700 or (CLOINNGCF_022693435_03010 and CLOINNGCF_022693435_22275 and CLOINNGCF_022693435_22280) | -
D-glucose transport via PEP:Pyr PTS | D-Glucose [extracellular space] + Phosphoenolpyruvate [cytosol] -> D-Glucose 6-phosphate [cytosol] + Pyruvate [cytosol] | several | - | CLOINNGCF_022693435_00475 or CLOINNGCF_022693435_04945 or CLOINNGCF_022693435_09725 or CLOINNGCF_022693435_14395 or (CLOINNGCF_022693435_01240 and CLOINNGCF_022693435_01620) or (CLOINNGCF_022693435_07515 and CLOINNGCF_022693435_09715 and CLOINNGCF_022693435_20995) or (CLOINNGCF_022693435_07515 and CLOINNGCF_022693435_20320 and CLOINNGCF_022693435_20995) or (CLOINNGCF_022693435_07515 and CLOINNGCF_022693435_20325 and CLOINNGCF_022693435_20995) or (CLOINNGCF_022693435_07515 and CLOINNGCF_022693435_20330 and CLOINNGCF_022693435_20995) or (CLOINNGCF_022693435_00465 and CLOINNGCF_022693435_03435 and CLOINNGCF_022693435_07515 and CLOINNGCF_022693435_20995) or (CLOINNGCF_022693435_03435 and CLOINNGCF_022693435_07515 and CLOINNGCF_022693435_20310 and CLOINNGCF_022693435_20995) | -
L-glutamine transport via ABC system | ATP [cytosol] + L-Glutamine [extracellular space] + H2O [cytosol] -> ADP [cytosol] + L-Glutamine [cytosol] + H+ [cytosol] + Phosphate [cytosol] | several | 3.6.3.21 | CLOINNGCF_022693435_03520 or CLOINNGCF_022693435_08305 or CLOINNGCF_022693435_08310 or CLOINNGCF_022693435_10035 | -
L-glutamate transport via ABC system | ATP [cytosol] + L-Glutamate [extracellular space] + H2O [cytosol] -> ADP [cytosol] + L-Glutamate [cytosol] + H+ [cytosol] + Phosphate [cytosol] | several | 3.6.3.21 | CLOINNGCF_022693435_08305 or CLOINNGCF_022693435_08310 or CLOINNGCF_022693435_10035 or (CLOINNGCF_022693435_10030 and CLOINNGCF_022693435_20285) | -
Na+/glutamate symport | L-Glutamate [extracellular space] + Sodium [extracellular space] -> L-Glutamate [cytosol] + Sodium [cytosol] | several | - | CLOINNGCF_022693435_04555 | -
Glycine betaine transport via ABC system | ATP [cytosol] + Glycine betaine [extracellular space] + H2O [cytosol] -> ADP [cytosol] + Glycine betaine [cytosol] + H+ [cytosol] + Phosphate [cytosol] | several | - | CLOINNGCF_022693435_00495 or CLOINNGCF_022693435_03640 or CLOINNGCF_022693435_09455 or (CLOINNGCF_022693435_00495 and CLOINNGCF_022693435_10260 and CLOINNGCF_022693435_10265) | -
Sn-Glycerol 3-phosphate transport via ABC system | ATP [cytosol] + Glycerol 3-phosphate [extracellular space] + H2O [cytosol] -> ADP [cytosol] + Glycerol 3-phosphate [cytosol] + H+ [cytosol] + Phosphate [cytosol] | several | 3.6.3.20 | CLOINNGCF_022693435_03010 | -
Gly-Cys ABC transporters | ATP [cytosol] + Gly-Cys [extracellular space] + H2O [cytosol] -> ADP [cytosol] + Gly-Cys [cytosol] + Phosphate [cytosol] | several | - | - | -
Dipeptide transport via ABC system gly-gln | ATP [cytosol] + Gly-Gln [extracellular space] + H2O [cytosol] -> ADP [cytosol] + Gly-Gln [cytosol] + H+ [cytosol] + Phosphate [cytosol] | several | - | - | -
Tripeptide transport | ATP [cytosol] + Glycine-glycine-glutamine tripeptide [extracellular space] + H2O [cytosol] -> ADP [cytosol] + Glycine-glycine-glutamine tripeptide [cytosol] + H+ [cytosol] + Phosphate [cytosol] | several | - | - | -
Gly-Leu ABC transporters | ATP [cytosol] + Gly-Leu [extracellular space] + H2O [cytosol] -> ADP [cytosol] + Gly-Leu [cytosol] + Phosphate [cytosol] | several | - | - | -
Dipeptide transport via ABC system gly-met | ATP [cytosol] + Gly-Met [extracellular space] + H2O [cytosol] -> ADP [cytosol] + Gly-Met [cytosol] + H+ [cytosol] + Phosphate [cytosol] | several | - | - | -
Gly-Phe ABC transporters | ATP [cytosol] + Gly-Phe [extracellular space] + H2O [cytosol] -> ADP [cytosol] + Gly-Phe [cytosol] + Phosphate [cytosol] | several | - | - | -
Gly-Try ABC transporters | ATP [cytosol] + Gly-Tyr [extracellular space] + H2O [cytosol] -> ADP [cytosol] + Gly-Tyr [cytosol] + Phosphate [cytosol] | several | - | - | -
Glutathione transport | ATP [cytosol] + Reduced glutathione [extracellular space] + H2O [cytosol] -> ADP [cytosol] + Reduced glutathione [cytosol] + H+ [cytosol] + Phosphate [cytosol] | several | - | CLOINNGCF_022693435_03520 or CLOINNGCF_022693435_20285 or CLOINNGCF_022693435_20970 | -
H2s transport (diffusion) | Hydrogen sulfide [cytosol] <-> Hydrogen sulfide [extracellular space] | several | - | none (spontaneous) | -
L-histidine transport via ABC system | ATP [cytosol] + H2O [cytosol] + L-Histidine [extracellular space] -> ADP [cytosol] + H+ [cytosol] + L-Histidine [cytosol] + Phosphate [cytosol] | several | 3.6.3.21 | CLOINNGCF_022693435_08305 or CLOINNGCF_022693435_08310 or CLOINNGCF_022693435_10035 | -
Hydroxymethl pyrimidine phosphate ABC transport | 4-Amino-5-hydroxymethyl-2-methylpyrimidine [extracellular space] + ATP [cytosol] + H2O [cytosol] -> 4-Amino-5-hydroxymethyl-2-methylpyrimidine [cytosol] + ADP [cytosol] + H+ [cytosol] + Phosphate [cytosol] | several | - | - | -
Hydroquinone transport inout via proton symport | H+ [extracellular space] + Hydroquinone [extracellular space] <-> H+ [cytosol] + Hydroquinone [cytosol] | several | - | - | -
L-isoleucine transport via ABC system | ATP [cytosol] + H2O [cytosol] + L-Isoleucine [extracellular space] -> ADP [cytosol] + H+ [cytosol] + L-Isoleucine [cytosol] + Phosphate [cytosol] | several | - | CLOINNGCF_022693435_08305 or CLOINNGCF_022693435_08310 or CLOINNGCF_022693435_10035 or (CLOINNGCF_022693435_19445 and CLOINNGCF_022693435_19450 and CLOINNGCF_022693435_19455 and CLOINNGCF_022693435_19460 and CLOINNGCF_022693435_19465) | -
L isoleucine reversible transport via proton symport | H+ [extracellular space] + L-Isoleucine [extracellular space] -> H+ [cytosol] + L-Isoleucine [cytosol] | several | - | CLOINNGCF_022693435_04255 or CLOINNGCF_022693435_22690 or (CLOINNGCF_022693435_22685 and CLOINNGCF_022693435_22690) | -
Inositol transport in via ABC transport | ATP [cytosol] + H2O [cytosol] + Myo-Inositol [extracellular space] -> ADP [cytosol] + H+ [cytosol] + Myo-Inositol [cytosol] + Phosphate [cytosol] | several | - | CLOINNGCF_022693435_22700 | -
Potassium ABC transporter | ATP [cytosol] + H2O [cytosol] + Potassium [extracellular space] -> ADP [cytosol] + H+ [cytosol] + Potassium [cytosol] + Phosphate [cytosol] | several | 3.6.3.10, 3.6.3.12 | CLOINNGCF_022693435_11310 or (CLOINNGCF_022693435_11300 and CLOINNGCF_022693435_11305) | -
Potassium transport via uniport (facilitated diffusion) | Potassium [extracellular space] <-> Potassium [cytosol] | several | - | CLOINNGCF_022693435_11275 or CLOINNGCF_022693435_15140 or (CLOINNGCF_022693435_11280 and CLOINNGCF_022693435_11285) | -
Lactose transport via ABC system (import) | ATP [cytosol] + H2O [cytosol] + Lactose [extracellular space] -> ADP [cytosol] + H+ [cytosol] + Lactose [cytosol] + Phosphate [cytosol] | several | - | CLOINNGCF_022693435_22275 | -
L-leucine transport via ABC system | ATP [cytosol] + H2O [cytosol] + L-Leucine [extracellular space] -> ADP [cytosol] + H+ [cytosol] + L-Leucine [cytosol] + Phosphate [cytosol] | several | - | CLOINNGCF_022693435_08305 or CLOINNGCF_022693435_08310 or CLOINNGCF_022693435_10035 or (CLOINNGCF_022693435_19445 and CLOINNGCF_022693435_19450 and CLOINNGCF_022693435_19455 and CLOINNGCF_022693435_19460 and CLOINNGCF_022693435_19465) | -
L leucine reversible transport via proton symport | H+ [extracellular space] + L-Leucine [extracellular space] -> H+ [cytosol] + L-Leucine [cytosol] | several | - | CLOINNGCF_022693435_04255 or CLOINNGCF_022693435_22690 or (CLOINNGCF_022693435_22685 and CLOINNGCF_022693435_22690) | -
Tripeptide transport | ATP [cytosol] + H2O [cytosol] + Lysine-glutamine-glycine tripeptide [extracellular space] -> ADP [cytosol] + H+ [cytosol] + Lysine-glutamine-glycine tripeptide [cytosol] + Phosphate [cytosol] | several | - | - | -
MALTHPabc | ATP [cytosol] + H2O [cytosol] + Maltoheptaose [extracellular space] -> ADP [cytosol] + H+ [cytosol] + Maltoheptaose [cytosol] + Phosphate [cytosol] | several | - | CLOINNGCF_022693435_22700 | -
Maltohexaose transport via ABC system | ATP [cytosol] + H2O [cytosol] + Maltohexaose [extracellular space] -> ADP [cytosol] + H+ [cytosol] + Maltohexaose [cytosol] + Phosphate [cytosol] | several | - | CLOINNGCF_022693435_22545 | -
Maltotriose transport via ABC system | ATP [cytosol] + H2O [cytosol] + Maltotriose [extracellular space] -> ADP [cytosol] + H+ [cytosol] + Maltotriose [cytosol] + Phosphate [cytosol] | several | 3.6.3 | CLOINNGCF_022693435_22545 | -
Maltose transport via ABC system | ATP [cytosol] + H2O [cytosol] + Maltose [extracellular space] -> ADP [cytosol] + H+ [cytosol] + Maltose [cytosol] + Phosphate [cytosol] | several | 3.6.3.19 | CLOINNGCF_022693435_22545 or CLOINNGCF_022693435_22700 or (CLOINNGCF_022693435_08910 and CLOINNGCF_022693435_22560) or (CLOINNGCF_022693435_03010 and CLOINNGCF_022693435_22275 and CLOINNGCF_022693435_22280) | -
Maltose transport via PEP:Pyr PTS | Maltose [extracellular space] + Phosphoenolpyruvate [cytosol] -> Maltose 6'-phosphate [cytosol] + Pyruvate [cytosol] | several | - | (CLOINNGCF_022693435_01240 and CLOINNGCF_022693435_01620) or (CLOINNGCF_022693435_07515 and CLOINNGCF_022693435_16655 and CLOINNGCF_022693435_20995) or (CLOINNGCF_022693435_03435 and CLOINNGCF_022693435_07515 and CLOINNGCF_022693435_20310 and CLOINNGCF_022693435_20995) | -
Malate HNa lactate antiporter | 2 H+ [extracellular space] + L-Lactate [cytosol] + L-Malate [extracellular space] + Sodium [cytosol] -> 2 H+ [cytosol] + L-Lactate [extracellular space] + L-Malate [cytosol] + Sodium [extracellular space] | several | - | CLOINNGCF_022693435_04830 | -
Na+/malate symporter | L-Malate [extracellular space] + Sodium [extracellular space] -> L-Malate [periplasm] + Sodium [periplasm] | several | - | - | -
D-mannose transport via PEP:Pyr PTS | D-Mannose [extracellular space] + Phosphoenolpyruvate [cytosol] -> D-Mannose 6-phosphate [cytosol] + Pyruvate [cytosol] | several | - | (CLOINNGCF_022693435_00800 and CLOINNGCF_022693435_03095) or (CLOINNGCF_022693435_00800 and CLOINNGCF_022693435_19590) or (CLOINNGCF_022693435_08380 and CLOINNGCF_022693435_16505) or (CLOINNGCF_022693435_04025 and CLOINNGCF_022693435_18610 and CLOINNGCF_022693435_18615) or (CLOINNGCF_022693435_07515 and CLOINNGCF_022693435_18170 and CLOINNGCF_022693435_20995) or (CLOINNGCF_022693435_07515 and CLOINNGCF_022693435_20320 and CLOINNGCF_022693435_20995) or (CLOINNGCF_022693435_07515 and CLOINNGCF_022693435_20325 and CLOINNGCF_022693435_20995) or (CLOINNGCF_022693435_07515 and CLOINNGCF_022693435_20330 and CLOINNGCF_022693435_20995) or (CLOINNGCF_022693435_01750 and CLOINNGCF_022693435_17825 and CLOINNGCF_022693435_19145 and CLOINNGCF_022693435_19150) or (CLOINNGCF_022693435_03090 and CLOINNGCF_022693435_03435 and CLOINNGCF_022693435_07515 and CLOINNGCF_022693435_20995) or (CLOINNGCF_022693435_04925 and CLOINNGCF_022693435_11105 and CLOINNGCF_022693435_17910 and CLOINNGCF_022693435_19710) or (CLOINNGCF_022693435_20225 and CLOINNGCF_022693435_20230 and CLOINNGCF_022693435_20235 and CLOINNGCF_022693435_20245) | -
L-Methionine S-oxide transport via ABC system | ATP [cytosol] + H2O [cytosol] + L-Methionine Sulfoxide [extracellular space] -> ADP [cytosol] + H+ [cytosol] + L-Methionine Sulfoxide [cytosol] + Phosphate [cytosol] | several | - | CLOINNGCF_022693435_03915 | -
L-Methionine R-oxide transport via ABC system | ATP [cytosol] + H2O [cytosol] + L-methionine-R-sulfoxide [extracellular space] -> ADP [cytosol] + H+ [cytosol] + L-methionine-R-sulfoxide [cytosol] + Phosphate [cytosol] | several | - | CLOINNGCF_022693435_03915 | -
L methionine S oxide transport via ABC system | ATP [cytosol] + H2O [cytosol] + L Methionine S oxide [extracellular space] -> ADP [cytosol] + H+ [cytosol] + L Methionine S oxide [cytosol] + Phosphate [cytosol] | several | - | CLOINNGCF_022693435_03925 or CLOINNGCF_022693435_10035 | -
L-methionine transport via ABC system | ATP [cytosol] + H2O [cytosol] + L-Methionine [extracellular space] -> ADP [cytosol] + H+ [cytosol] + L-Methionine [cytosol] + Phosphate [cytosol] | several | - | CLOINNGCF_022693435_03925 or CLOINNGCF_022693435_07460 or CLOINNGCF_022693435_08305 or CLOINNGCF_022693435_08310 or CLOINNGCF_022693435_10035 or (CLOINNGCF_022693435_03915 and CLOINNGCF_022693435_07460) or (CLOINNGCF_022693435_03920 and CLOINNGCF_022693435_03925) | -
Magnesium transport in/out via permease (no H+) | Magnesium [cytosol] <-> Magnesium [extracellular space] | several | - | CLOINNGCF_022693435_05000 or CLOINNGCF_022693435_11365 or CLOINNGCF_022693435_13740 or CLOINNGCF_022693435_20940 or CLOINNGCF_022693435_21400 | -
Mannitol transport via PEP:Pyr PTS | D-Mannitol [extracellular space] + Phosphoenolpyruvate [cytosol] -> D-Mannitol 1-phosphate [cytosol] + Pyruvate [cytosol] | several | - | (CLOINNGCF_022693435_07515 and CLOINNGCF_022693435_20995) or (CLOINNGCF_022693435_09850 and CLOINNGCF_022693435_17805) or (CLOINNGCF_022693435_07515 and CLOINNGCF_022693435_09850 and CLOINNGCF_022693435_20995) or (CLOINNGCF_022693435_07515 and CLOINNGCF_022693435_09845 and CLOINNGCF_022693435_17805 and CLOINNGCF_022693435_20995) | -
Manganese transport via ABC system | ATP [cytosol] + H2O [cytosol] + Manganese [extracellular space] -> ADP [cytosol] + H+ [cytosol] + Manganese [cytosol] + Phosphate [cytosol] | several | 3.6.3.35 | CLOINNGCF_022693435_07650 or CLOINNGCF_022693435_17175 | -
Methanesulfonate transport via ABC system | ATP [cytosol] + H2O [cytosol] + Methanesulfonate [extracellular space] -> ADP [cytosol] + H+ [cytosol] + Methanesulfonate [cytosol] + Phosphate [cytosol] | several | - | CLOINNGCF_022693435_20135 | -
Sodium proton antiporter (H:NA is 2) | 2 H+ [extracellular space] + Sodium [cytosol] -> 2 H+ [cytosol] + Sodium [extracellular space] | several | - | CLOINNGCF_022693435_05590 | -
Phosphate transport via ABC system | ATP [cytosol] + H2O [cytosol] + Phosphate [extracellular space] -> ADP [cytosol] + H+ [cytosol] + 2 Phosphate [cytosol] | several | 3.6.3.27 | CLOINNGCF_022693435_06875 or CLOINNGCF_022693435_06880 or CLOINNGCF_022693435_06885 or CLOINNGCF_022693435_10720 or CLOINNGCF_022693435_17690 or (CLOINNGCF_022693435_06875 and CLOINNGCF_022693435_06890) | -
Tripeptide Opp3 transport | ATP [cytosol] + H2O [cytosol] + Proline-histidine-glutamine tripeptide [extracellular space] -> ADP [cytosol] + H+ [cytosol] + Phosphate [cytosol] + Proline-histidine-glutamine tripeptide [cytosol] | several | - | CLOINNGCF_022693435_19485 | -
L-proline transport via ABC system | ATP [cytosol] + H2O [cytosol] + L-Proline [extracellular space] -> ADP [cytosol] + H+ [cytosol] + Phosphate [cytosol] + L-Proline [cytosol] | several | - | CLOINNGCF_022693435_00495 or CLOINNGCF_022693435_08305 or CLOINNGCF_022693435_08310 or CLOINNGCF_022693435_10035 or (CLOINNGCF_022693435_00500 and CLOINNGCF_022693435_18380) | -
Putrescine transport via ABC system | ATP [cytosol] + H2O [cytosol] + Putrescine [extracellular space] -> ADP [cytosol] + H+ [cytosol] + Phosphate [cytosol] + Putrescine [cytosol] | several | 3.6.3.31 | CLOINNGCF_022693435_04580 or CLOINNGCF_022693435_15080 or (CLOINNGCF_022693435_04580 and CLOINNGCF_022693435_13580) or (CLOINNGCF_022693435_08190 and CLOINNGCF_022693435_13580) or (CLOINNGCF_022693435_13570 and CLOINNGCF_022693435_13575 and CLOINNGCF_022693435_13580) | -
Riboflavin transport in via proton symport | H+ [extracellular space] + Riboflavin C17H20N4O6 [extracellular space] -> H+ [cytosol] + Riboflavin C17H20N4O6 [cytosol] | several | - | CLOINNGCF_022693435_13515 or (CLOINNGCF_022693435_04535 and CLOINNGCF_022693435_04540 and CLOINNGCF_022693435_04545) | -
Salicin transport via PEP:Pyr PTS | Phosphoenolpyruvate [cytosol] + Salicin [extracellular space] -> Pyruvate [cytosol] + Salicin 6-phosphate [cytosol] | several | - | CLOINNGCF_022693435_18425 or (CLOINNGCF_022693435_07515 and CLOINNGCF_022693435_20995) or (CLOINNGCF_022693435_02545 and CLOINNGCF_022693435_07515 and CLOINNGCF_022693435_20995) | -
Tripeptide transport | ATP [cytosol] + H2O [cytosol] + Serine-glutamine-glycine tripeptide [extracellular space] -> ADP [cytosol] + H+ [cytosol] + Phosphate [cytosol] + Serine-glutamine-glycine tripeptide [cytosol] | several | - | CLOINNGCF_022693435_19485 | -
Siderophore Mediated Iron Acquisition: Staphyloferrin B transport via ABC | ATP [cytosol] + H2O [cytosol] + Iron bound extracellular staphyloferrin A [extracellular space] -> ADP [cytosol] + Fe2+ [cytosol] + H+ [cytosol] + Phosphate [cytosol] + Staphyloferrin A [cytosol] | several | - | CLOINNGCF_022693435_12170 | -
Siderophore Mediated Iron Acquisition: Staphyloferrin A export | ATP [cytosol] + H2O [cytosol] + Staphyloferrin A [cytosol] -> ADP [cytosol] + H+ [cytosol] + Phosphate [cytosol] + Staphyloferrin A [extracellular space] | several | - | CLOINNGCF_022693435_12170 | -
STFRNAt | Staphyloferrin A [cytosol] -> Staphyloferrin A [extracellular space] | several | - | CLOINNGCF_022693435_13545 | -
Sulfate transport in via proton symport | H+ [extracellular space] + Sulfate [extracellular space] -> H+ [cytosol] + Sulfate [cytosol] | several | - | CLOINNGCF_022693435_14305 | -
Spermidine transport via ABC system | ATP [cytosol] + H2O [cytosol] + Spermidine [extracellular space] -> ADP [cytosol] + H+ [cytosol] + Phosphate [cytosol] + Spermidine [cytosol] | several | 3.6.3.31 | CLOINNGCF_022693435_13570 or CLOINNGCF_022693435_13580 or CLOINNGCF_022693435_15080 or (CLOINNGCF_022693435_04580 and CLOINNGCF_022693435_13580) or (CLOINNGCF_022693435_08190 and CLOINNGCF_022693435_13580) | -
Sucrose transport via PEP:Pyr PTS | Phosphoenolpyruvate [cytosol] + Sucrose [extracellular space] -> Pyruvate [cytosol] + Sucrose 6-phosphate [cytosol] | several | - | (CLOINNGCF_022693435_07515 and CLOINNGCF_022693435_20995) or (CLOINNGCF_022693435_07515 and CLOINNGCF_022693435_09715 and CLOINNGCF_022693435_20995) | -
Sulfate transport via ABC system | ATP [cytosol] + H2O [cytosol] + Sulfate [extracellular space] -> ADP [cytosol] + H+ [cytosol] + Phosphate [cytosol] + Sulfate [cytosol] | several | 3.6.3.25 | CLOINNGCF_022693435_09455 or CLOINNGCF_022693435_15080 or CLOINNGCF_022693435_19080 | -
Sulfur diffusion | Sulfur [extracellular space] <-> Sulfur [cytosol] | several | - | none (spontaneous) | -
Trehalose transport via PEP:Pyr PTS | Phosphoenolpyruvate [cytosol] + Trehalose [extracellular space] -> Pyruvate [cytosol] + Alpha,alpha'-Trehalose 6-phosphate [cytosol] | several | 2.7.1.69 | CLOINNGCF_022693435_07515 and CLOINNGCF_022693435_20995 | -
Uracil transport in via proton symport | H+ [extracellular space] + Uracil [extracellular space] -> H+ [cytosol] + Uracil [cytosol] | several | - | CLOINNGCF_022693435_14605 | -
L-valine transport via ABC system | ATP [cytosol] + H2O [cytosol] + L-Valine [extracellular space] -> ADP [cytosol] + H+ [cytosol] + Phosphate [cytosol] + L-Valine [cytosol] | several | - | CLOINNGCF_022693435_08305 or CLOINNGCF_022693435_08310 or CLOINNGCF_022693435_10035 or (CLOINNGCF_022693435_19445 and CLOINNGCF_022693435_19450 and CLOINNGCF_022693435_19455 and CLOINNGCF_022693435_19460 and CLOINNGCF_022693435_19465) | -
L valine reversible transport via proton symport | H+ [extracellular space] + L-Valine [extracellular space] -> H+ [cytosol] + L-Valine [cytosol] | several | - | CLOINNGCF_022693435_04255 or CLOINNGCF_022693435_22690 or (CLOINNGCF_022693435_22685 and CLOINNGCF_022693435_22690) | -
Xanthine transport in via proton symport | H+ [extracellular space] + Xanthine [extracellular space] -> H+ [cytosol] + Xanthine [cytosol] | several | - | CLOINNGCF_022693435_17155 | -
D-xylose transport via ABC system | ATP [cytosol] + H2O [cytosol] + D-Xylose [extracellular space] -> ADP [cytosol] + H+ [cytosol] + Phosphate [cytosol] + D-Xylose [cytosol] | several | - | (CLOINNGCF_022693435_12540 and CLOINNGCF_022693435_12550) or (CLOINNGCF_022693435_20975 and CLOINNGCF_022693435_20980 and CLOINNGCF_022693435_20985) | -
D-xylose transport in via proton symport | H+ [extracellular space] + D-Xylose [extracellular space] -> H+ [cytosol] + D-Xylose [cytosol] | several | - | CLOINNGCF_022693435_22565 | -
Zinc transport via ABC system | ATP [cytosol] + H2O [cytosol] + Zinc [extracellular space] -> ADP [cytosol] + H+ [cytosol] + Phosphate [cytosol] + Zinc [cytosol] | several | 3.6.3.5 | CLOINNGCF_022693435_03810 or CLOINNGCF_022693435_10555 or CLOINNGCF_022693435_21050 or CLOINNGCF_022693435_21435 or (CLOINNGCF_022693435_03810 and CLOINNGCF_022693435_13655) or (CLOINNGCF_022693435_09895 and CLOINNGCF_022693435_20965) | -
Facilitated diffusion | Folate [extracellular space] -> Folate [cytosol] | several | - | CLOINNGCF_022693435_04535 and CLOINNGCF_022693435_04540 and CLOINNGCF_022693435_04545 | -
Acetoin transport via ABC system | R Acetoin [extracellular space] + ATP [cytosol] + H2O [cytosol] -> R Acetoin [cytosol] + ADP [cytosol] + H+ [cytosol] + Phosphate [cytosol] | several | - | CLOINNGCF_022693435_05175 or (CLOINNGCF_022693435_05180 and CLOINNGCF_022693435_06125 and CLOINNGCF_022693435_16690) | -
Acetoin efflux  via ABC system | R Acetoin [cytosol] + ATP [cytosol] + H2O [cytosol] -> R Acetoin [extracellular space] + ADP [cytosol] + H+ [cytosol] + Phosphate [cytosol] | several | - | CLOINNGCF_022693435_05180 and CLOINNGCF_022693435_06125 and CLOINNGCF_022693435_16690 | -
Choline transport via ABC system | ATP [cytosol] + Choline [extracellular space] + H2O [cytosol] -> ADP [cytosol] + Choline [cytosol] + H+ [cytosol] + Phosphate [cytosol] | several | - | CLOINNGCF_022693435_00495 or CLOINNGCF_022693435_03640 or CLOINNGCF_022693435_09455 or (CLOINNGCF_022693435_00495 and CLOINNGCF_022693435_10260 and CLOINNGCF_022693435_10265) | -
T00114b | ATP [cytosol] + Choline [cytosol] + H2O [cytosol] -> ADP [cytosol] + Choline [extracellular space] + H+ [cytosol] + Phosphate [cytosol] | several | - | - | -
Cobalt (Co+2) transport via diffusion (extracellular to cytoplasm) | Co2+ [cytosol] <-> Co2+ [extracellular space] | several | - | CLOINNGCF_022693435_11365 or CLOINNGCF_022693435_20940 or CLOINNGCF_022693435_21400 | -
Cobalt transport via ABC system | ATP [cytosol] + Co2+ [extracellular space] + H2O [cytosol] -> ADP [cytosol] + Co2+ [cytosol] + H+ [cytosol] + Phosphate [cytosol] | several | - | (CLOINNGCF_022693435_04750 and CLOINNGCF_022693435_04755) or (CLOINNGCF_022693435_09895 and CLOINNGCF_022693435_20965) or (CLOINNGCF_022693435_04535 and CLOINNGCF_022693435_04540 and CLOINNGCF_022693435_04545) | -
Copper transport via ABC system | ATP [cytosol] + Copper [extracellular space] + H2O [cytosol] -> ADP [cytosol] + Copper [cytosol] + H+ [cytosol] + Phosphate [cytosol] | several | 3.6.3.4 | CLOINNGCF_022693435_20365 or CLOINNGCF_022693435_22415 | -
Copper export via ATPase | ATP [cytosol] + Copper [cytosol] + H2O [cytosol] -> ADP [cytosol] + Copper [extracellular space] + H+ [cytosol] + Phosphate [cytosol] | several | 3.6.3.4 | CLOINNGCF_022693435_15005 or CLOINNGCF_022693435_20365 | -
D-methionine transport via ABC system | ATP [cytosol] + H2O [cytosol] + D-Methionine [extracellular space] -> ADP [cytosol] + H+ [cytosol] + D-Methionine [cytosol] + Phosphate [cytosol] | several | - | CLOINNGCF_022693435_03925 or CLOINNGCF_022693435_07460 or CLOINNGCF_022693435_10035 or (CLOINNGCF_022693435_03915 and CLOINNGCF_022693435_07445) or (CLOINNGCF_022693435_03915 and CLOINNGCF_022693435_07460) or (CLOINNGCF_022693435_03920 and CLOINNGCF_022693435_03925) | -
Methionine antiporter | H+ [extracellular space] + D-Methionine [cytosol] -> H+ [cytosol] + D-Methionine [extracellular space] | several | - | CLOINNGCF_022693435_07405 | -
Nickel transport via ABC system | ATP [cytosol] + H2O [cytosol] + Nickel [extracellular space] -> ADP [cytosol] + H+ [cytosol] + Nickel [cytosol] + Phosphate [cytosol] | several | 3.6.3.24 | CLOINNGCF_022693435_07445 or CLOINNGCF_022693435_21050 or (CLOINNGCF_022693435_09895 and CLOINNGCF_022693435_20965) | -
Nickel transport in/out via permease(noH+) | Nickel [cytosol] <-> Nickel [extracellular space] | several | - | CLOINNGCF_022693435_11365 | -
D-ribose transport via ABC system | ATP [cytosol] + H2O [cytosol] + D-Ribose [extracellular space] -> ADP [cytosol] + H+ [cytosol] + Phosphate [cytosol] + D-Ribose [cytosol] | several | 3.6.3.17 | CLOINNGCF_022693435_12545 or CLOINNGCF_022693435_12550 or CLOINNGCF_022693435_13655 or CLOINNGCF_022693435_22700 or (CLOINNGCF_022693435_03025 and CLOINNGCF_022693435_12550) or (CLOINNGCF_022693435_03010 and CLOINNGCF_022693435_22275 and CLOINNGCF_022693435_22280) or (CLOINNGCF_022693435_03025 and CLOINNGCF_022693435_12540 and CLOINNGCF_022693435_12550) | -
D ribose transport out via ABC system | ATP [cytosol] + H2O [cytosol] + D-Ribose [cytosol] -> ADP [cytosol] + H+ [cytosol] + Phosphate [cytosol] + D-Ribose [extracellular space] | several | - | CLOINNGCF_022693435_03025 and CLOINNGCF_022693435_12550 | -
Boundary reactions, extracellular space, both ways: 4-Hydroxy-benzyl alcohol; L Arabinitol; Coenzyme A; Chloride.
Boundary reactions, cytosol, both ways: Hydrogen.